One subsystem of KBase model GCF_001277995.1, a genome-scale metabolic model of Corynebacterium deserti GIMN1.010: 19 reactions and 22 genes.
The model file names no subsystems; reactions are grouped by the subsystem or pathway that their identifiers have in BiGG, VMH, KEGG or MetaCyc, so a group may be only a fragment of its pathway.

- H2O + Salicin-6P → beta-D-Glucose 6-phosphate + Saligenin in the cytosol. Salicin 6-phosphate glucohydrolase (EC 3.2.1.86), encoded by CDES_RS12300.
- beta-D-Glucose 6-phosphate ⇌ D-fructose-6-phosphate in the cytosol. beta-D-Glucose 6-phosphate ketol-isomerase (EC 5.3.1.9), encoded by CDES_RS04145.
- D-glucose-6-phosphate ⇌ beta-D-Glucose 6-phosphate in the cytosol. alpha-D-Glucose 6-phosphate ketol-isomerase (EC 5.1.3.15, 5.3.1.9), encoded by CDES_RS04145.
- Oxaloacetate + GTP → CO2 + GDP + Phosphoenolpyruvate in the cytosol. GTP:oxaloacetate carboxy-lyase (adding GTP;phosphoenolpyruvate-forming) (EC 4.1.1.32), encoded by CDES_RS12405.
- ATP + Pyruvate ⇌ ADP + Phosphoenolpyruvate + H+ in the cytosol. ATP:pyruvate 2-O-phosphotransferase (EC 2.7.1.40), encoded by CDES_RS09035.
- 2-Phospho-D-glycerate ⇌ H2O + Phosphoenolpyruvate in the cytosol. 2-phospho-D-glycerate hydro-lyase (phosphoenolpyruvate-forming) (EC 4.2.1.11), encoded by CDES_RS04600.
- NAD + L-Lactate ⇌ NADH + Pyruvate + H+ in the cytosol. (S)-Lactate:NAD+ oxidoreductase (EC 1.1.1.27), encoded by CDES_RS12705 and CDES_RS12740.
- Pyruvate + TPP + H+ → CO2 + 2-Hydroxyethyl-ThPP in the cytosol. pyruvate:thiamin diphosphate acetaldehydetransferase (decarboxylating) (EC 1.2.4.1, 2.2.1.6, 4.1.1.1), encoded by (CDES_RS05920 and CDES_RS05925) or CDES_RS09775.
- Lipoamide + 2-Hydroxyethyl-ThPP ⇌ TPP + S-Acetyldihydrolipoamide in the cytosol. 2-(alpha-Hydroxyethyl)thiamine diphosphate:lipoamide (EC 1.2.4.1), encoded by CDES_RS09775.
- H2O + Arbutin-6P → Quinol + beta-D-Glucose 6-phosphate in the cytosol. Arbutin 6-phosphate glucohydrolase (EC 3.2.1.86), encoded by CDES_RS12300.
- 2-Phospho-D-glycerate ⇌ 3-Phosphoglycerate in the cytosol. 2-Phospho-D-glycerate 2,3-phosphomutase (EC 5.4.2.1, 5.4.2.11, 5.4.2.12), encoded by CDES_RS02125.
- ATP + 3-Phosphoglycerate ⇌ ADP + 1,3-Bisphospho-D-glycerate in the cytosol. ATP:3-phospho-D-glycerate 1-phosphotransferase (EC 2.7.2.3), encoded by CDES_RS07610.
- NAD + Phosphate + Glyceraldehyde3-phosphate ⇌ NADH + H+ + 1,3-Bisphospho-D-glycerate in the cytosol. D-Glyceraldehyde-3-phosphate:NAD+ oxidoreductase(phosphorylating) (EC 1.2.1.12, 1.2.1.59), encoded by CDES_RS07615.
- H2O + 1,3-Bisphospho-D-glycerate → Phosphate + H+ + 3-Phosphoglycerate in the cytosol. 3-Phospho-D-glyceroyl phosphate phosphohydrolase (EC 3.6.1.7), encoded by CDES_RS08960.
- NADPH + H+ + 1,3-Bisphospho-D-glycerate → NADP + Phosphate + Glyceraldehyde3-phosphate in the cytosol. D-Glyceraldehyde-3-phosphate:NADP+ oxidoreductase(phosphorylating) (EC 1.2.1.13, 1.2.1.59), encoded by CDES_RS04480.
- Glyceraldehyde3-phosphate ⇌ Glycerone-phosphate in the cytosol. D-glyceraldehyde-3-phosphate aldose-ketose-isomerase (EC 5.3.1.1), encoded by CDES_RS00985 or CDES_RS07605.
- NAD + Ethanol ⇌ NADH + H+ + Acetaldehyde in the cytosol. Ethanol:NAD+ oxidoreductase (EC 1.1.1.1, 1.1.1.71), encoded by CDES_RS01745 and CDES_RS12120 and CDES_RS03480.
- H2O + NAD + Acetaldehyde → NADH + Acetate + 2 H+ in the cytosol. Acetaldehyde:NAD+ oxidoreductase (EC 1.2.1.3, 1.2.1.5), encoded by CDES_RS12085.
- Glucose-1-phosphate ⇌ D-glucose-6-phosphate in the cytosol. alpha-D-Glucose 1-phosphate 1,6-phosphomutase (EC 5.4.2.2, 5.4.2.5), encoded by CDES_RS11075.

Genes: CDES_RS09775, CDES_RS09035, CDES_RS12300, CDES_RS07615, CDES_RS12085, CDES_RS12405, CDES_RS04145, CDES_RS12705, CDES_RS12740, CDES_RS00985, CDES_RS07605, CDES_RS07610, CDES_RS02125, CDES_RS08960, CDES_RS01745, CDES_RS12120, CDES_RS03480, CDES_RS05920, CDES_RS05925, CDES_RS04600, CDES_RS04480, CDES_RS11075

Subsystem: Glycolysis / Gluconeogenesis